One subsystem of GCF_001423055 (apachecolab/GEM-Generation-Pipeline), a genome-scale metabolic model of an organism or community that the file does not name: 9 reactions and 8 genes.
The model file names no subsystems; reactions are grouped by the subsystem or pathway that their identifiers have in BiGG, VMH, KEGG or MetaCyc, so a group may be only a fragment of its pathway.

reaction | equation | compartment | EC | gene rule | PMID
2-Acetolactate methylmutase | (S)-2-Acetolactate -> 2-Oxo-3-hydroxyisovalerate | cytosol | - | WP_055793564.1 | -
(R)-2,3-Dihydroxy-3-methylbutanoate:NADP+ oxidoreductase | (R)-2,3-Dihydroxy-3-methylbutanoate + NADP+ <-> 2-Oxo-3-hydroxyisovalerate + H+ + NADPH | cytosol | - | WP_055793564.1 | -
L-alanine dehydrogenase | L-Alanine + H2O + NAD+ -> H+ + NADH + Ammonium + Pyruvate | cytosol | 1.4.1.1 | WP_055794868.1 | -
Histidinol-phosphatase | H2O + L-Histidinol phosphate -> L-Histidinol + Phosphate | cytosol | - | WP_055789331.1 | -
Pyridoxal-5-phosphate synthase | Glyceraldehyde 3-phosphate + L-Glutamine + Alpha-D-Ribose 5-phosphate -> L-Glutamate + 3 H2O + H+ + Phosphate + Pyridoxal 5'-phosphate | cytosol | - | WP_055793074.1 or (WP_055791734.1 and WP_055793074.1) | -
Ornithine transacetylase | N2-Acetyl-L-ornithine + L-Glutamate <-> N-Acetyl-L-glutamate + Ornithine | cytosol | 2.3.1.35 | WP_055793262.1 | -
Phosphoribosyl-ATP pyrophosphatase | H2O + 1-(5-Phosphoribosyl)-ATP -> Diphosphate + 1-(5-Phosphoribosyl)-AMP + H+ | cytosol | - | WP_055791847.1 | -
Phospho-threonine phosphatase | H2O + L-Threonine O-3-phosphate <-> Phosphate + L-Threonine | cytosol | - | - | -
PUTA3 | L-Glutamate 5-semialdehyde + H2O + NAD+ -> L-Glutamate + 2 H+ + NADH | cytosol | 1.2.1.88, 1.5.1.12 | WP_055786095.1 | -

Genes: WP_055793564.1, WP_055794868.1, WP_055789331.1, WP_055793262.1, WP_055793074.1, WP_055791734.1, WP_055791847.1, WP_055786095.1

Subsystem: Amino Acid Metabolism